AGORA 1.03 Helicobacter bilis ATCC 43879: Tetrahydrobiopterin metabolism
Organism: Helicobacter bilis ATCC 43879
3 reactions and 2 genes.

- 6,7-dihydrobiopterin + H+ + NADH -> NAD+ + 5,6,7,8-tetrahydrobiopterin in the cytosol. 6, 7-Dihydropteridine Reductase (EC 1.5.1.34), encoded by 613026.4.peg.69.
- GTP + H2O -> 7,8-dihydroneopterin 3-triphosphate(4-) + Formate + H+ in the cytosol. GTP Cyclohydrolase I (EC 3.5.4.16), encoded by 613026.4.peg.1434.
- 6,7-dihydrobiopterin + H+ + NADPH -> NADP+ + 5,6,7,8-tetrahydrobiopterin in the cytosol. NADPH:6, 7-Dihydropteridine Oxidoreductase Ec:1.5.1.34, encoded by 613026.4.peg.69.